One subsystem of model_glucose_p_ace_ethanol (bioasp/seed2lp), a genome-scale metabolic model of Escherichia coli str. K-12 substr. MG1655: 16 reactions and 15 genes.
The model file names no subsystems; reactions are grouped by the subsystem or pathway that their identifiers have in BiGG, VMH, KEGG or MetaCyc, so a group may be only a fragment of its pathway.

1. Dihydroxy-acid dehydratase (2,3-dihydroxy-3-methylbutanoate), EC 4.2.1.9
   (R)-2,3-Dihydroxy-3-methylbutanoate => 3-Methyl-2-oxobutanoate + H2O  (cytosol)
   Genes: ilvD

2. 2-isopropylmalate synthase, EC 2.3.3.13
   3-Methyl-2-oxobutanoate + Acetyl-CoA + H2O => 3-Carboxy-3-hydroxy-4-methylpentanoate + Coenzyme A + H+  (cytosol)
   Genes: leuA

3. 2-isopropylmalate hydratase, EC 4.2.1.33
   2-Isopropylmaleate + H2O <=> 3-Carboxy-3-hydroxy-4-methylpentanoate  (cytosol)
   Genes: leuD and leuC

4. Valine transaminase, EC 2.6.1.42, 2.6.1.6
   2-Oxoglutarate + L-Valine <=> 3-Methyl-2-oxobutanoate + L-Glutamate  (cytosol)
   Genes: ilvE

5. Valine-pyruvate aminotransferase, EC 2.6.1.66
   3-Methyl-2-oxobutanoate + L-Alanine <=> Pyruvate + L-Valine  (cytosol)
   Genes: avtA

6. 2-aceto-2-hydroxybutanoate synthase, EC 2.2.1.6
   2-Oxobutanoate + H+ + Pyruvate => (S)-2-Aceto-2-hydroxybutanoate + CO2  (cytosol)
   Genes: (ilvN and ilvB) or (ilvI and ilvH)

7. Ketol-acid reductoisomerase (2-Acetolactate), EC 1.1.1.86
   (S)-2-Aceto-2-hydroxybutanoate + H+ + Nicotinamide adenine dinucleotide phosphate - reduced <=> (R)-2,3-Dihydroxy-3-methylpentanoate + Nicotinamide adenine dinucleotide phosphate  (cytosol)
   Genes: ilvC

8. Dihydroxy-acid dehydratase (2,3-dihydroxy-3-methylpentanoate), EC 4.2.1.9
   (R)-2,3-Dihydroxy-3-methylpentanoate => (S)-3-Methyl-2-oxopentanoate + H2O  (cytosol)
   Genes: ilvD

9. Isoleucine transaminase, EC 2.6.1.42
   2-Oxoglutarate + L-Isoleucine <=> (S)-3-Methyl-2-oxopentanoate + L-Glutamate  (cytosol)
   Genes: ilvE

10. Leucine transaminase (irreversible), EC 2.6.1.42, 2.6.1.6, 2.6.1.67
   4-Methyl-2-oxopentanoate + L-Glutamate => 2-Oxoglutarate + L-Leucine  (cytosol)
   Genes: ilvE or tyrB

11. Acetolactate synthase, EC 2.2.1.6
   H+ + 2 Pyruvate => (S)-2-Acetolactate + CO2  (cytosol)
   Genes: (ilvN and ilvB) or (ilvI and ilvH)

12. Ketol-acid reductoisomerase (2,3-dihydroxy-3-methylbutanoate), EC 1.1.1.86, 1.1.1.383
   (R)-2,3-Dihydroxy-3-methylbutanoate + Nicotinamide adenine dinucleotide phosphate <=> (S)-2-Acetolactate + H+ + Nicotinamide adenine dinucleotide phosphate - reduced  (cytosol)
   Genes: ilvC

13. 3-isopropylmalate dehydrogenase, EC 1.1.1.85
   3-Carboxy-2-hydroxy-4-methylpentanoate + Nicotinamide adenine dinucleotide => 3-Carboxy-4-methyl-2-oxopentanoate + H+ + Nicotinamide adenine dinucleotide - reduced  (cytosol)
   Genes: leuB

14. 2-Oxo-4-methyl-3-carboxypentanoate decarboxylation, EC 1.1.1.85
   3-Carboxy-4-methyl-2-oxopentanoate + H+ => 4-Methyl-2-oxopentanoate + CO2  (cytosol)
   Genes: none (spontaneous)

15. 3-isopropylmalate dehydratase, EC 4.2.1.33
   3-Carboxy-2-hydroxy-4-methylpentanoate <=> 2-Isopropylmaleate + H2O  (cytosol)
   Genes: leuD and leuC

16. L-threonine deaminase, EC 4.3.1.19
   L-Threonine => 2-Oxobutanoate + Ammonium  (cytosol)
   Genes: tdcB or ilvA

Genes: ilvN, ilvB, ilvI, ilvH, ilvD, leuB, leuD, leuC, leuA, ilvC, ilvE, tyrB, tdcB, ilvA, avtA

Subsystem: Valine, leucine, and isoleucine metabolism